Starch and sucrose metabolism in an organism or community that the file does not name
Subsystem of SRR9205783.asm1 (Gibbons-Lab/2021_microbiome_course_data), a genome-scale metabolic model of an organism or community that the file does not name. It holds 12 reactions and 9 genes.
The model file names no subsystems; reactions are grouped by the subsystem or pathway that their identifiers have in BiGG, VMH, KEGG or MetaCyc, so a group may be only a fragment of its pathway.

1. Beta-glucosidase, EC 3.2.1.21, 3.2.1.74
   Cellobiose + H2O ⇌ 2 D-Glucose  (cytosol)
   Genes: k141_43_49 or k141_62_170

2. Maltose 6  phosphate glucosidase, EC 3.2.1.122
   H2O + Maltose 6'-phosphate ⇌ D-Glucose 6-phosphate + D-Glucose  (cytosol)

3. Beta-glucoside kinase
   ATP + Cellobiose + H2O → ADP + D-Glucose 6-phosphate + D-Glucose + H+  (cytosol)
   Genes: k141_59_7

4. Glycogen synthase  ADPGlc   4 units
   4 ADPglucose → 4 ADP + Glycogen 4 units linear glucan + 4 H+  (cytosol)

5. 1 4 alpha glucan branching enzyme  glyg4n   bglyg4n
   Glycogen 4 units linear glucan → Branching glycogen 4 units  (cytosol)

6. Glycogen debranching enzyme  bglyg4n   glyg4n
   Branching glycogen 4 units → Glycogen 4 units linear glucan  (cytosol)
   Genes: k141_82_9

7. Isoamylase
   Branching glycogen 4 units + H2O → Maltotetraose  (cytosol)
   Genes: k141_82_9

8. RXN-12960
   ATP + Maltose ⇌ ADP + H+ + Alpha-maltose 1-phosphate  (cytosol)
   Genes: k141_36_2

9. Maltosyltransferase  4 units specific
   2 Alpha-maltose 1-phosphate → Glycogen 4 units linear glucan + 2 Phosphate  (cytosol)

10. Alpha glucosidase, EC 3.2.1.20
   H2O + Maltose → 2 D-Glucose  (cytosol)
   Genes: k141_38_200 or k141_43_33

11. MNXR86162
   Maltose + Phosphate → H2O + Maltose 6'-phosphate  (cytosol)
   Genes: k141_100_266

12. PGMT_2
   Beta D Glucose 1 phosphate → D-Glucose 6-phosphate  (cytosol)
   Genes: k141_19_98